AGORA2 Lactobacillus iners SPIN 2503V10 D: CoA synthesis
Organism: Lactobacillus iners SPIN 2503V10 D
8 reactions and 6 genes.
Reactions are grouped by the subsystem they have in other AGORA2 strains.

1. acyl-carrier protein synthase, EC 2.7.8.7
   apoprotein + Coenzyme A => acyl carrier protein + proton + adenosine 3,5-bismonophosphate(4-)  (cytoplasm)
   Genes: HMPREF9215_RS03255
   MetaNetX MNXR81542

2. Pantothenate Kinase, EC 2.7.1.33
   ATP + (R)-Pantothenate => D-4-Phosphopantothenate + ADP + proton  (cytoplasm)
   Genes: 879296.3.70_7.peg
   Rhea 16376; KEGG R03018; MetaNetX MNXR103050

3. Phosphopantothenate-Cysteine Ligase, EC 6.3.2.-, 6.3.2.5
   D-4-Phosphopantothenate + ATP + L-cysteine => N-((R)-4-Phosphopantothenoyl)-L-cysteine + AMP + proton + Diphosphate  (cytoplasm)
   Genes: HMPREF9215_RS03150
   Rhea 25159; KEGG R04230; MetaNetX MNXR103120

4. Phosphopantothenoylcysteine Decarboxylase, EC 4.1.1.36
   N-((R)-4-Phosphopantothenoyl)-L-cysteine + proton => Carbon dioxide + Pantetheine 4-phosphate  (cytoplasm)
   Genes: 879296.3.613.peg
   Rhea 16796; KEGG R03269; MetaNetX MNXR103098

5. Phosphopantetheine Adenylyltransferase (Ec 2.7.7.3)
   ATP + proton + Pantetheine 4-phosphate => Dephospho-CoA + Diphosphate  (cytoplasm)
   Genes: 879296.3.338_15.peg
   MetaNetX MNXR4514

6. Dephospho Coenzyme A Kinase, EC 2.7.1.24
   ATP + Dephospho-CoA => ADP + Coenzyme A + proton  (cytoplasm)
   Genes: 879296.3.1257_12.peg
   Rhea 18248; KEGG R00130; MetaNetX MNXR97762

7. ATP:Pantothenate 4-Phosphotransferase, EC 2.7.1.33
   ATP + pantetheine <=> ADP + proton + Pantetheine 4-phosphate  (cytoplasm)
   Genes: 879296.3.70_7.peg
   MetaNetX MNXR5843

8. (R)-4-Phosphopantothenate:L-Cysteine Ligase Ec:6.3.2.5
   D-4-Phosphopantothenate + CTP + L-cysteine => N-((R)-4-Phosphopantothenoyl)-L-cysteine + CMP + proton + Diphosphate  (cytoplasm)
   Genes: 879296.3.613.peg
   MetaNetX MNXR4400